A KEGG organism pathway
Organism: Escherichia coli P12b (Prokaryotes > Bacteria > Enterobacteria > Escherichia)
The steps and any description are KEGG's general ones. This genome's genes are matched to them by orthology.

## Reactions
L-Glutamate => L-Glutamyl 5-phosphate. ATP + L-Glutamate <=> ADP + L-Glutamyl 5-phosphate (R00239, EC 2.7.2.11). Catalysed by glutamate 5-kinase: proB (P12B_c0270).
L-Glutamyl 5-phosphate => L-Glutamate 5-semialdehyde. L-Glutamate 5-semialdehyde + Orthophosphate + NADP+ <=> L-Glutamyl 5-phosphate + NADPH + H+ (R03313, EC 1.2.1.41). Catalysed by glutamate-5-semialdehyde dehydrogenase: proA (P12B_c0271).

Name of this pathway: Carbapenem biosynthesis - Escherichia coli P12b
KEGG pathway elp00332
Class: Metabolism > Biosynthesis of other secondary metabolites

Carbapenems are broad-spectrum beta-lactam antibiotics, which are often considered as the antibiotics of last resort. A naturally occurring carbapenem, thienamycin, was first discovered in Streptomyces cattleya. This diagram shows how a simple carbapenem, carbapenem-3-carboxylate, is synthesized from malonyl-CoA and pyrroline-5-carboxylate. For structurally complex carbapenems, such as thienamycin, olivanic acid, epi-thienamycin and carbapenems of the OA-6129 group, uncertainty remains about the mechanism and timing for the inversion of the C-5 carbapenam bridgehead, the desaturation of the C-2/C-3 bond and the attachment of the C-2 and C-6 side chains.
